A KEGG organism pathway
Organism: Rickettsia amblyommatis GAT-30V (Prokaryotes > Bacteria > Alphaproteobacteria > Rickettsia)
The steps and any description are KEGG's general ones. This genome's genes are matched to them by orthology.

## Reactions
- trans-Hexadec-2-enoyl-CoA <=> (S)-3-Hydroxyhexadecanoyl-CoA. (S)-3-Hydroxyhexadecanoyl-CoA <=> trans-Hexadec-2-enoyl-CoA + H2O (R04738, EC 4.2.1.17). Catalysed by 3-hydroxyacyl-CoA dehydrogenase / enoyl-CoA hydratase / 3-hydroxybutyryl-CoA epimerase: MCE_04950.
- (S)-3-Hydroxyhexadecanoyl-CoA <=> 3-Oxopalmitoyl-CoA. (S)-3-Hydroxyhexadecanoyl-CoA + NAD+ <=> 3-Oxopalmitoyl-CoA + NADH + H+ (R04737, EC 1.1.1.35). Catalysed by 3-hydroxyacyl-CoA dehydrogenase / enoyl-CoA hydratase / 3-hydroxybutyryl-CoA epimerase: MCE_04950.
- trans-Tetradec-2-enoyl-CoA <=> (S)-3-Hydroxytetradecanoyl-CoA. (S)-3-Hydroxytetradecanoyl-CoA <=> trans-Tetradec-2-enoyl-CoA + H2O (R04740, EC 4.2.1.17). Catalysed by 3-hydroxyacyl-CoA dehydrogenase / enoyl-CoA hydratase / 3-hydroxybutyryl-CoA epimerase: MCE_04950.
- (S)-3-Hydroxytetradecanoyl-CoA <=> 3-Oxotetradecanoyl-CoA. (S)-3-Hydroxytetradecanoyl-CoA + NAD+ <=> 3-Oxotetradecanoyl-CoA + NADH (R04739, EC 1.1.1.35). Catalysed by 3-hydroxyacyl-CoA dehydrogenase / enoyl-CoA hydratase / 3-hydroxybutyryl-CoA epimerase: MCE_04950.
- 2-trans-Dodecenoyl-CoA <=> (S)-3-Hydroxydodecanoyl-CoA. (S)-3-Hydroxydodecanoyl-CoA <=> 2-trans-Dodecenoyl-CoA + H2O (R04170, EC 4.2.1.17). Catalysed by 3-hydroxyacyl-CoA dehydrogenase / enoyl-CoA hydratase / 3-hydroxybutyryl-CoA epimerase: MCE_04950.
- (S)-3-Hydroxydodecanoyl-CoA <=> 3-Oxododecanoyl-CoA. (S)-3-Hydroxydodecanoyl-CoA + NAD+ <=> 3-Oxododecanoyl-CoA + NADH + H+ (R04741, EC 1.1.1.35). Catalysed by 3-hydroxyacyl-CoA dehydrogenase / enoyl-CoA hydratase / 3-hydroxybutyryl-CoA epimerase: MCE_04950.
- trans-Dec-2-enoyl-CoA <=> (S)-Hydroxydecanoyl-CoA. (S)-Hydroxydecanoyl-CoA <=> trans-Dec-2-enoyl-CoA + H2O (R04744, EC 4.2.1.17). Catalysed by 3-hydroxyacyl-CoA dehydrogenase / enoyl-CoA hydratase / 3-hydroxybutyryl-CoA epimerase: MCE_04950.
- trans-Oct-2-enoyl-CoA <=> (S)-3-Hydroxyoctanoyl-CoA. (S)-3-Hydroxyoctanoyl-CoA <=> trans-Oct-2-enoyl-CoA + H2O (R04746, EC 4.2.1.17). Catalysed by 3-hydroxyacyl-CoA dehydrogenase / enoyl-CoA hydratase / 3-hydroxybutyryl-CoA epimerase: MCE_04950.
- (S)-3-Hydroxyoctanoyl-CoA <=> 3-Oxooctanoyl-CoA. (S)-3-Hydroxyoctanoyl-CoA + NAD+ <=> 3-Oxooctanoyl-CoA + NADH + H+ (R04745, EC 1.1.1.35). Catalysed by 3-hydroxyacyl-CoA dehydrogenase / enoyl-CoA hydratase / 3-hydroxybutyryl-CoA epimerase: MCE_04950.
- trans-Hex-2-enoyl-CoA <=> (S)-Hydroxyhexanoyl-CoA. (S)-Hydroxyhexanoyl-CoA <=> trans-Hex-2-enoyl-CoA + H2O (R04749, EC 4.2.1.17). Catalysed by 3-hydroxyacyl-CoA dehydrogenase / enoyl-CoA hydratase / 3-hydroxybutyryl-CoA epimerase: MCE_04950.
- (S)-Hydroxyhexanoyl-CoA <=> 3-Oxohexanoyl-CoA. (S)-Hydroxyhexanoyl-CoA + NAD+ <=> 3-Oxohexanoyl-CoA + NADH + H+ (R04748, EC 1.1.1.35). Catalysed by 3-hydroxyacyl-CoA dehydrogenase / enoyl-CoA hydratase / 3-hydroxybutyryl-CoA epimerase: MCE_04950.
- 3-Oxohexanoyl-CoA <=> Butanoyl-CoA + Acetyl-CoA. Acetyl-CoA + Butanoyl-CoA <=> CoA + 3-Oxohexanoyl-CoA (R01177, EC 2.3.1.9). Catalysed by acetyl-CoA C-acetyltransferase: MCE_07270.
- Crotonoyl-CoA <=> (S)-3-Hydroxybutanoyl-CoA. (S)-3-Hydroxybutanoyl-CoA <=> Crotonoyl-CoA + H2O (R03026, EC 4.2.1.17). Catalysed by 3-hydroxyacyl-CoA dehydrogenase / enoyl-CoA hydratase / 3-hydroxybutyryl-CoA epimerase: MCE_04950.
- (S)-3-Hydroxybutanoyl-CoA <=> Acetoacetyl-CoA. (S)-3-Hydroxybutanoyl-CoA + NAD+ <=> Acetoacetyl-CoA + NADH + H+ (R01975, EC 1.1.1.35). Catalysed by 3-hydroxyacyl-CoA dehydrogenase / enoyl-CoA hydratase / 3-hydroxybutyryl-CoA epimerase: MCE_04950.
- Acetoacetyl-CoA <=> Acetyl-CoA. 2 Acetyl-CoA <=> CoA + Acetoacetyl-CoA (R00238, EC 2.3.1.9). Catalysed by acetyl-CoA C-acetyltransferase: MCE_07270.
- (S)-3-Hydroxybutanoyl-CoA <=> (R)-3-Hydroxybutanoyl-CoA (R03276, EC 5.1.2.3). Catalysed by 3-hydroxyacyl-CoA dehydrogenase / enoyl-CoA hydratase / 3-hydroxybutyryl-CoA epimerase: MCE_04950.
- Acyl-carrier protein + Long-chain fatty acid <=> Long-chain acyl-[acyl-carrier protein]. ATP + Long-chain fatty acid + Acyl-carrier protein <=> AMP + Diphosphate + Long-chain acyl-[acyl-carrier protein] (R01406, EC 6.2.1.20). Catalysed by acyl-[acyl-carrier-protein]-phospholipid O-acyltransferase / long-chain-fatty-acid--[acyl-carrier-protein] ligase: MCE_06315.

Name of this pathway: Fatty acid degradation - Rickettsia amblyommatis GAT-30V
KEGG pathway ram00071
Class: Metabolism > Lipid metabolism
